bin_009 (David-Lee86/min-com-choc): adenosine nucleotides degradation II
Organism: an organism or community that the file does not name
5 reactions and 2 genes.

- AMP + H2O → adenosine + phosphate in the cytosol. Adenosine 5'-monophosphate phosphohydrolase, no gene assigned.
- adenosine + H2O + H+ → inosine + ammonium in the cytosol. Adenosine aminohydrolase, encoded by (bin_009_contig22_52763_53368_+) or (bin_009_contig22_53386_54282_+).
- inosine + phosphate ⇌ hypoxanthine + α-D-ribose-1-phosphate in the cytosol. inosine:orthophosphate ribosyltransferase, no gene assigned.
- hypoxanthine + NAD+ + H2O → xanthine + NADH + H+ in the cytosol. Xanthine:NAD+ oxidoreductase, no gene assigned.
- xanthine + NAD+ + H2O ⇌ urate + NADH + H+ in the cytosol. xanthine:NAD+ oxidoreductase, no gene assigned.

Genes: bin_009_contig22_52763_53368_+, bin_009_contig22_53386_54282_+